Path2Models BMID000000142405: Methane metabolism
Organism: Anabaena cylindrica (strain ATCC 27899 / PCC 7122)
21 reactions and 35 genes.
The model assigns no subsystems; reactions are grouped by the KEGG pathway of their KEGG reaction, so a group may be only a fragment of its pathway. Arrows are two-way because the pipeline did not curate directions.

- D-fructofuranose 1,6-bisphosphate(4-) <=> D-glyceraldehyde 3-phosphate + glycerone phosphate in the intracellular. D-fructose-1,6-bisphosphate D-glyceraldehyde-3-phosphate-lyase (glycerone-phosphate-forming) (EC 4.1.2.13), encoded by Anacy_3596 or Anacy_5396.
- H(+) + ADP + glycerone phosphate <=> ATP + glycerone in the intracellular. ATP:glycerone phosphotransferase (EC 2.7.1.29), encoded by Anacy_5624 or Anacy_5625.
- H2O + D-fructofuranose 1,6-bisphosphate(4-) <=> beta-D-fructofuranose 6-phosphate(2-) + phosphate in the intracellular. D-Fructose-1,6-bisphosphate 1-phosphohydrolase (EC 3.1.3.11), encoded by Anacy_1022 or Anacy_2453.
- H(+) + D-fructofuranose 1,6-bisphosphate(4-) + ADP <=> ATP + beta-D-fructofuranose 6-phosphate(2-) in the intracellular. ATP:D-fructose-6-phosphate 1-phosphotransferase (EC 2.7.1.11), encoded by Anacy_1022 or Anacy_2453.
- diphosphate(3-) + AMP + acetyl-CoA(4-) <=> CoA + acetate + ATP in the intracellular. Acetate:CoA ligase (AMP-forming) (EC 6.2.1.1), encoded by Anacy_2971.
- acetyl phosphate(2-) + ADP <=> acetate + ATP in the intracellular. ATP:acetate phosphotransferase (EC 2.7.2.1, 2.7.2.15), encoded by Anacy_2088.
- H(+) + NADH(2-) + 3-phospho-hydroxypyruvate <=> 3-phospho-D-glycerate + NAD(+) in the intracellular. 3-Phospho-D-glycerate:NAD+ 2-oxidoreductase (EC 1.1.1.95), encoded by Anacy_0025.
- 3-phospho-D-glycerate <=> 2-phospho-D-glycerate in the intracellular. 2-Phospho-D-glycerate 2,3-phosphomutase (EC 5.4.2.1, 5.4.2.4), encoded by Anacy_0850 or Anacy_3114 or Anacy_4155 or Anacy_4559.
- H2O + phosphoenolpyruvate <=> 2-phospho-D-glycerate in the intracellular. 2-phospho-D-glycerate hydro-lyase (phosphoenolpyruvate-forming) (EC 4.2.1.11), encoded by Anacy_2676.
- H(+) + NADH(2-) + S-formylglutathionate(1-) <=> S-(hydroxymethyl)glutathione(1-) + NAD(+) in the intracellular. S-(hydroxymethyl)glutathione dehydrogenase (EC 1.-.-.-, 1.1.1.284), encoded by Anacy_1466.
- H(+) + oxaloacetate + phosphate <=> CO(2) + H2O + phosphoenolpyruvate in the intracellular. phosphate:oxaloacetate carboxy-lyase (adding phosphate;phosphoenolpyruvate-forming) (EC 4.1.1.31), encoded by Anacy_0961.
- H(+) + CO(2) + reduced ferredoxin + acetyl-CoA(4-) <=> CoA + oxidized ferredoxin + pyruvate in the intracellular. pyruvate:ferredoxin 2-oxidoreductase (CoA-acetylating) (EC 1.2.7.-, 1.2.7.1), encoded by Anacy_0663 or Anacy_1074 or Anacy_1419 or Anacy_3581 or Anacy_0789.
- H2O + pyruvate + ATP <=> 2 H(+) + AMP + phosphoenolpyruvate + phosphate in the intracellular. ATP:pyruvate,water phosphotransferase (EC 2.7.9.2), encoded by Anacy_2903 or Anacy_4206 or Anacy_4458 or Anacy_0502 or Anacy_4916.
- H2O + S-formylglutathionate(1-) <=> H(+) + formate + glutathione in the intracellular. S-Formylglutathione hydrolase (EC 3.1.2.12), encoded by Anacy_1463.
- H(+) + reduced coenzyme F420 <=> H(+) + coenzyme gamma-F420-2(4-) + H2 in the intracellular. Hydrogen:Coenzyme F420 oxidoreductase (EC 1.12.98.1), encoded by Anacy_4773.
- methanophenazine + coenzyme M + Coenzyme B <=> CoM-S-S-CoB(4-) + dihydromethanophenazine in the intracellular. Coenzyme B:coenzyme M:methanophenazine oxidoreductase (EC 1.8.98.1), encoded by Anacy_4169.
- (2R)-2-O-phosphonato-3-sulfonatolactate(4-) + H2O <=> (R)-3-sulfolactate + phosphate in the intracellular. (R)-2-phospho-3-sulfolactate phosphohydrolase (EC 3.1.3.71), encoded by Anacy_3469.
- 3 H(+) + NH4(+) + 7,8-didemethyl-8-hydroxy-5-deazariboflavin + oxalate(2-) + 2 5'-deoxyadenosine + 2 L-methionine zwitterion <=> H(+) + 3-(4-hydroxyphenyl)pyruvate + 2 S-adenosyl-L-methionine + H2O + 5-amino-6-(D-ribitylamino)uracil in the intracellular. 4-hydroxyphenylpyruvate:5-amino-6-(D-ribitylamino)uracil 4-hydroxybenzyltransferase (EC 2.5.1.77), encoded by Anacy_2798 or Anacy_4497.
- L-serine + glyoxylate <=> glycine + 3-hydroxypyruvate in the intracellular. L-Serine:glyoxylate aminotransferase (EC 2.6.1.45), encoded by Anacy_4554 or Anacy_3798.
- (6R)-5,10-methylenetetrahydrofolate + H2O + glycine <=> L-serine + (6S)-5,6,7,8-tetrahydrofolate in the intracellular. 5,10-Methylenetetrahydrofolate:glycine hydroxymethyltransferase (EC 2.1.2.1), encoded by Anacy_3798 or Anacy_0772.
- H2O + glycine + 5,10-methylenetetrahydromethanopterin(3-) <=> L-serine + 5,6,7,8-tetrahydromethanopterin(3-) in the intracellular. 5,10-methylenetetrahydromethanopterin:glycine hydroxymethyltransferase (EC 2.1.2.-, 2.1.2.1), encoded by Anacy_3798.

Genes: Anacy_3596, Anacy_5396, Anacy_2676, Anacy_0850, Anacy_3114, Anacy_4155, Anacy_4559, Anacy_1022, Anacy_2453, Anacy_2971, Anacy_4554, Anacy_3798, Anacy_0025, Anacy_0772, Anacy_2088, Anacy_5624, Anacy_5625, Anacy_0961, Anacy_2903, Anacy_4206, Anacy_4458, Anacy_0502, Anacy_4916, Anacy_1463, Anacy_1466, Anacy_4773, Anacy_4169, Anacy_3469, Anacy_2798, Anacy_4497, Anacy_0663, Anacy_1074, Anacy_1419, Anacy_3581, Anacy_0789